Pyruvate metabolism in an organism or community that the file does not name
Subsystem of iTcru (maureencarey/paradigm), a genome-scale metabolic model of an organism or community that the file does not name. It holds 6 reactions.
The model file names no subsystems; reactions are grouped by the subsystem or pathway that their identifiers have in BiGG, VMH, KEGG or MetaCyc, so a group may be only a fragment of its pathway.

1. Glycine cleavage complex  lipoamide   mitochondrial (GCC2cm), EC 1.8.1.4
   Dihydrolipoamide + NAD+ → H+ + Lipoamide + NADH  (mitochondrion)
   Rhea 33061, 33060; KEGG R01698; MetaNetX MNXR100066

2. Acetyl-CoA synthetase (ACS), EC 6.2.1.1
   Acetate + ATP + CoA → Acetyl-CoA + AMP + Diphosphate  (cytoplasm)
   Rhea 23176, 23178; KEGG R00235; MetaNetX MNXR95413

3. Alcohol dehydrogenase  reverse rxn  acetaldehyde   ethanol   mitochondrial (ALCD2irm), EC 1.1.1.71, 1.1.1.1
   Acetaldehyde + H+ + NADH → Ethanol + NAD+  (mitochondrion)
   Rhea 25293, 25292; KEGG R00754; MetaNetX MNXR95725

4. D-lactate dehydrogenase (LDH_D), EC 1.1.1.28
   D-Lactate + NAD+ → H+ + NADH + Pyruvate  (cytoplasm)
   Rhea 16369, 16370; KEGG R00704; MetaNetX MNXR101037

5. Alcohol dehydrogenase (ethanol) (ALCD2x), EC 1.1.1.71, 1.1.1.1
   Ethanol + NAD+ → Acetaldehyde + H+ + NADH  (cytoplasm)
   Rhea 25293, 25292; KEGG R00754; MetaNetX MNXR95725

6. Alcohol dehydrogenase  reverse rxn  acetaldehyde   ethanol (ALCD2ir), EC 1.1.1.71, 1.1.1.1
   Acetaldehyde + H+ + NADH → Ethanol + NAD+  (cytoplasm)
   Rhea 25293, 25292; KEGG R00754; MetaNetX MNXR95725